A KEGG organism pathway
Organism: Corynebacterium coyleae (Prokaryotes > Bacteria > Actinomycetota > Corynebacterium)
Projected from a reference pathway through KEGG orthologs, so not all of it need apply to this organism.

Reaction sequence 1
(1) D-Fructose 6-phosphate => D-Glucosamine 6-phosphate. L-Glutamine + D-Fructose 6-phosphate <=> L-Glutamate + D-Glucosamine 6-phosphate (R00768, EC 2.6.1.16). Catalysed by glutamine---fructose-6-phosphate transaminase (isomerizing): glmS (CCOY_02005).
(2) D-Glucosamine 6-phosphate => alpha-D-Glucosamine 1-phosphate. alpha-D-Glucosamine 1-phosphate <=> D-Glucosamine 6-phosphate (R02060, EC 5.4.2.10). Catalysed by phosphoglucosamine mutase: glmM (CCOY_02220).
(3) alpha-D-Glucosamine 1-phosphate => N-Acetyl-alpha-D-glucosamine 1-phosphate. Acetyl-CoA + alpha-D-Glucosamine 1-phosphate <=> CoA + N-Acetyl-alpha-D-glucosamine 1-phosphate (R05332, EC 2.3.1.157). Catalysed by bifunctional UDP-N-acetylglucosamine pyrophosphorylase / glucosamine-1-phosphate N-acetyltransferase: glmU (CCOY_04430).
(4) N-Acetyl-alpha-D-glucosamine 1-phosphate => UDP-N-acetyl-alpha-D-glucosamine. UTP + N-Acetyl-alpha-D-glucosamine 1-phosphate <=> Diphosphate + UDP-N-acetyl-alpha-D-glucosamine (R00416, EC 2.7.7.23). Catalysed by bifunctional UDP-N-acetylglucosamine pyrophosphorylase / glucosamine-1-phosphate N-acetyltransferase: glmU.
(5) UDP-N-acetyl-alpha-D-glucosamine => UDP-N-acetyl-3-(1-carboxyvinyl)-D-glucosamine. Phosphoenolpyruvate + UDP-N-acetyl-alpha-D-glucosamine <=> UDP-N-acetyl-3-(1-carboxyvinyl)-D-glucosamine + Orthophosphate (R00660, EC 2.5.1.7). Catalysed by UDP-N-acetylglucosamine 1-carboxyvinyltransferase: murA (CCOY_09890).
(6) UDP-N-acetyl-3-(1-carboxyvinyl)-D-glucosamine => UDP-N-acetylmuramate. UDP-N-acetylmuramate + NAD+ <=> UDP-N-acetyl-3-(1-carboxyvinyl)-D-glucosamine + NADH + H+ (R03191, EC 1.3.1.98). Catalysed by UDP-N-acetylmuramate dehydrogenase: murB (CCOY_01120). Alternatively: UDP-N-acetylmuramate + NADP+ <=> UDP-N-acetyl-3-(1-carboxyvinyl)-D-glucosamine + NADPH + H+ (R03192, EC 1.3.1.98). Catalysed by UDP-N-acetylmuramate dehydrogenase: murB.

Reaction sequence 2
(1) alpha-D-Glucose => alpha-D-Glucose 6-phosphate. ATP + alpha-D-Glucose <=> ADP + alpha-D-Glucose 6-phosphate (R01786, EC 2.7.1.2). Catalysed by glucokinase: glkA (CCOY_08310). Alternatively: Polyphosphate + alpha-D-Glucose <=> Polyphosphate + alpha-D-Glucose 6-phosphate (R02189, EC 2.7.1.63). Catalysed by polyphosphate glucokinase: ppgK (CCOY_07235).
(2) alpha-D-Glucose 6-phosphate => D-Glucose 1-phosphate. D-Glucose 1-phosphate <=> alpha-D-Glucose 6-phosphate (R00959, EC 5.4.2.2). Catalysed by phosphoglucomutase: pgm (CCOY_09825).
(3) D-Glucose 1-phosphate => UDP-glucose. UTP + D-Glucose 1-phosphate <=> Diphosphate + UDP-glucose (R00289, EC 2.7.7.9). Catalysed by UTP--glucose-1-phosphate uridylyltransferase: gtaB (CCOY_04105).

Reaction sequence 3
(1) D-Glucose 1-phosphate => dTDP-glucose. dTTP + D-Glucose 1-phosphate <=> Diphosphate + dTDP-glucose (R02328, EC 2.7.7.24). Catalysed by glucose-1-phosphate thymidylyltransferase: rmlA1 (CCOY_01005).
(2) dTDP-glucose => dTDP-4-oxo-6-deoxy-D-glucose. dTDP-glucose <=> dTDP-4-oxo-6-deoxy-D-glucose + H2O (R06513, EC 4.2.1.46). Catalysed by dTDP-glucose 4,6-dehydratase: rmlB (CCOY_01030).
(3) dTDP-4-oxo-6-deoxy-D-glucose <=> dTDP-4-dehydro-beta-L-rhamnose (R06514, EC 5.1.3.13). Catalysed by dTDP-4-dehydrorhamnose 3,5-epimerase/reductase: rfbC (CCOY_01025).
(4) dTDP-4-dehydro-beta-L-rhamnose => dTDP-L-rhamnose. dTDP-L-rhamnose + NADP+ <=> dTDP-4-dehydro-beta-L-rhamnose + NADPH + H+ (R02777, EC 1.1.1.133). Catalysed by dTDP-4-dehydrorhamnose 3,5-epimerase/reductase: rfbC.

Reaction sequence 4
(1) D-Fructose 6-phosphate <=> D-Mannose 6-phosphate. D-Mannose 6-phosphate <=> D-Fructose 6-phosphate (R00772, EC 5.3.1.8). Catalysed by mannose-6-phosphate isomerase: manA (CCOY_02860).
(2) D-Mannose 6-phosphate <=> D-Mannose 1-phosphate (R01818, EC 5.4.2.8). Catalysed by phosphomannomutase: algC (CCOY_02855).
(3) D-Mannose 1-phosphate => GDP-mannose. GTP + D-Mannose 1-phosphate <=> Diphosphate + GDP-mannose (R00885, EC 2.7.7.13). Catalysed by mannose-1-phosphate guanylyltransferase: hddC (CCOY_02835).

Reaction sequence 5
(1) UDP-N-acetyl-alpha-D-glucosamine <=> UDP-N-acetyl-D-mannosamine (R00420, EC 5.1.3.14). Catalysed by UDP-N-acetylglucosamine 2-epimerase (non-hydrolysing): mnaA (CCOY_08905).
(2) UDP-N-acetyl-D-mannosamine => UDP-N-acetyl-D-mannosaminouronate. UDP-N-acetyl-D-mannosamine + 2 NAD+ + H2O <=> UDP-N-acetyl-D-mannosaminouronate + 2 NADH + 2 H+ (R03317, EC 1.1.1.336). Catalysed by UDP-N-acetyl-D-mannosaminuronic acid dehydrogenase: wbpA2 (CCOY_08870).

Reaction sequence 6
(1) UDP-glucose <=> UDP-alpha-D-galactose (R00291, EC 5.1.3.2). Catalysed by UDP-glucose 4-epimerase: galE1 (CCOY_01340), galE2 (CCOY_07285).
(2) UDP-alpha-D-galactose <=> UDP-alpha-D-galactofuranose (R00505, EC 5.4.99.9). Catalysed by UDP-galactopyranose mutase: glf (CCOY_11250).

Further reactions
UDP-2-acetamido-3-amino-2,3-dideoxy-alpha-D-glucuronate => UDP-2,3-diacetamido-2,3-dideoxy-alpha-D-glucuronate. Acetyl-CoA + UDP-2-acetamido-3-amino-2,3-dideoxy-alpha-D-glucuronate <=> CoA + UDP-2,3-diacetamido-2,3-dideoxy-alpha-D-glucuronate (R10100, EC 2.3.1.201). Catalysed by UDP-2-acetamido-3-amino-2,3-dideoxy-glucuronate N-acetyltransferase: wbpD (CCOY_08855).
UDP-glucose => UDP-glucuronate. UDP-glucose + H2O + 2 NAD+ <=> UDP-glucuronate + 2 NADH + 2 H+ (R00286, EC 1.1.1.22). Catalysed by UDPglucose 6-dehydrogenase: tuaD (CCOY_10985).
alpha-D-Galactose => alpha-D-Galactose 1-phosphate. ATP + alpha-D-Galactose <=> ADP + alpha-D-Galactose 1-phosphate (R01092, EC 2.7.1.6). Catalysed by galactokinase: CCOY_08515.
D-Glucose 1-phosphate => ADP-glucose. ATP + D-Glucose 1-phosphate <=> Diphosphate + ADP-glucose (R00948, EC 2.7.7.27). Catalysed by glucose-1-phosphate adenylyltransferase: glgC (CCOY_05005).
alpha-D-Glucose 6-phosphate <=> D-Fructose 6-phosphate (R13199, EC 5.3.1.9). Catalysed by glucose-6-phosphate isomerase: pgi (CCOY_03950).
UDP-L-arabinose <=> UDP-L-arabinofuranose (R09009, EC 5.4.99.9). Catalysed by UDP-galactopyranose mutase: glf.

Name of this pathway: Biosynthesis of nucleotide sugars - Corynebacterium coyleae
KEGG pathway ccoy01250
Class: Pathway map

Modules complete in this genome
UDP-Glc biosynthesis, Glc => UDP-Glc (M00549)
dTDP-L-Rha biosynthesis, Glc-1P => dTDP-L-Rha (M00793)
UDP-GlcNAc biosynthesis, prokaryotes, Fru-6P => UDP-GlcNAc (M00909)
UDP-MurNAc biosynthesis, Fru-6P => UDP-MurNAc (M00995)
UDP-ManNAcA biosynthesis, UDP-GlcNAc => UDP-ManNAcA (M01014)
UDP-Galf biosynthesis, UDP-Glc => UDP-Galf (M01004)
GDP-Man biosynthesis, Fru-6P => GDP-Man (M01000)
